A KEGG organism pathway
Organism: Bacillus caldolyticus (Prokaryotes > Bacteria > Bacilli > Geobacillus) (part 5 of 7)
The steps and any description are KEGG's general ones. This genome's genes are matched to them by orthology.

[Further reactions]
* Pyruvate <=> Oxaloacetate. ATP + Pyruvate + HCO3- <=> ADP + Orthophosphate + Oxaloacetate (R00344, EC 6.4.1.1). Catalysed by pyruvate carboxylase: pyc (CWI35_04825).
* (R)-3-Hydroxybutanoyl-CoA <=> Crotonoyl-CoA. (R)-3-Hydroxybutanoyl-CoA <=> Crotonoyl-CoA + H2O (R03027, EC 4.2.1.55). Catalysed by 3-hydroxybutyryl-CoA dehydratase: CWI35_14535, CWI35_17870.
* (2S)-Ethylmalonyl-CoA <=> (2R)-Ethylmalonyl-CoA (R09979, EC 5.1.99.1). Catalysed by methylmalonyl-CoA/ethylmalonyl-CoA epimerase: mce.
* 2-Oxoglutarate <=> L-Glutamate. L-Glutamate + NADP+ + H2O <=> 2-Oxoglutarate + Ammonia + NADPH + H+ (R00248, EC 1.4.1.13). Catalysed by glutamate synthase (NADPH) large chain: CWI35_03070; glutamate synthase (NADPH) small chain: CWI35_03065.
* D-Erythrose 4-phosphate + Glycerone phosphate <=> Sedoheptulose 1,7-bisphosphate. Sedoheptulose 1,7-bisphosphate <=> Glycerone phosphate + D-Erythrose 4-phosphate (R01829, EC 4.1.2.13). Catalysed by fructose-bisphosphate aldolase, class II: fba.
* (S)-2-Hydroxyglutarate <=> 2-Oxoglutarate. (S)-2-Hydroxyglutarate + Quinone <=> 2-Oxoglutarate + Hydroquinone (R12217, EC 1.1.5.13). Catalysed by (S)-2-hydroxyglutarate dehydrogenase: CWI35_00370.
* Hydroxypyruvate <=> D-Glycerate. D-Glycerate + NAD+ <=> Hydroxypyruvate + NADH + H+ (R01388, EC 1.1.1.26). Catalysed by glyoxylate reductase: CWI35_13170.
* D-Glycerate <=> 2-Phospho-D-glycerate. D-Glycerate + ATP <=> 2-Phospho-D-glycerate + ADP (R08572, EC 2.7.1.165). Catalysed by glycerate 2-kinase: CWI35_10720.
* Glycolate + Oxygen <=> Glyoxylate + Hydrogen peroxide (R00475, EC 1.1.3.15). Catalysed by glycolate dehydrogenase FAD-linked subunit: CWI35_00340, CWI35_02480; glycolate dehydrogenase FAD-binding subunit: CWI35_02490; glycolate dehydrogenase iron-sulfur subunit: CWI35_00345, CWI35_02485.
* Uridine <=> alpha-D-Ribose 1-phosphate. Uridine + Orthophosphate <=> Uracil + alpha-D-Ribose 1-phosphate (R01876, EC 2.4.2.2). Catalysed by pyrimidine-nucleoside phosphorylase: deoA (CWI35_16860).
* 2-Methoxy-6-all-trans-polyprenyl-1,4-benzoquinol <=> 5-Methoxy-2-methyl-3-(all-trans-polyprenyl)benzene-1,4-diol. S-Adenosyl-L-methionine + 2-Methoxy-6-all-trans-polyprenyl-1,4-benzoquinol <=> S-Adenosyl-L-homocysteine + 5-Methoxy-2-methyl-3-(all-trans-polyprenyl)benzene-1,4-diol (R09737, EC 2.1.1.201). Catalysed by demethylmenaquinone methyltransferase / 2-methoxy-6-polyprenyl-1,4-benzoquinol methylase: CWI35_17365.
* D-Xylulose <=> D-Xylulose 5-phosphate. ATP + D-Xylulose <=> ADP + D-Xylulose 5-phosphate (R01639, EC 2.7.1.17). Catalysed by xylulokinase: xylB (CWI35_00800).
* L-Formylkynurenine <=> L-Kynurenine. L-Formylkynurenine + H2O <=> Formate + L-Kynurenine (R01959, EC 3.5.1.9). Catalysed by arylformamidase: CWI35_16750.
* Oxaloacetate <=> L-Aspartate. L-Aspartate + 2-Oxoglutarate <=> Oxaloacetate + L-Glutamate (R00355, EC 2.6.1.1). Catalysed by aspartate aminotransferase: CWI35_17575.
* Anthraniloyl-CoA <=> 2-Methylquinolin-4-ol. Anthraniloyl-CoA + 2 Malonyl-CoA <=> 2-Methylquinolin-4-ol + 3 CO2 + 3 CoA (R12049, EC 2.3.1.-). Catalysed by acyl carrier protein: CWI35_02805, CWI35_04310.
* Indoleglycerol phosphate <=> Indole. Indoleglycerol phosphate <=> Indole + D-Glyceraldehyde 3-phosphate (R02340, EC 4.2.1.20). Catalysed by tryptophan synthase alpha chain: CWI35_17425; tryptophan synthase beta chain: trpB.
* Nitric oxide <=> Nitrous oxide. 2 Nitric oxide + 2 Ferrocytochrome c + 2 H+ <=> Nitrous oxide + 2 Ferricytochrome c + H2O (R00294, EC 1.7.2.5). Catalysed by nitric oxide reductase subunit B: CWI35_06380.
* 2,3,4,5-Tetrahydrodipicolinate <=> LL-2,6-Diaminoheptanedioate. LL-2,6-Diaminoheptanedioate + 2-Oxoglutarate <=> 2,3,4,5-Tetrahydrodipicolinate + L-Glutamate + H2O (R07613, EC 2.6.1.83). Catalysed by LL-diaminopimelate aminotransferase: CWI35_01290, CWI35_08240.
* Acetate <=> Acetyl-CoA. ATP + Acetate + CoA <=> AMP + Diphosphate + Acetyl-CoA (R00235, EC 6.2.1.1). Catalysed by acetyl-CoA synthetase: CWI35_14210, CWI35_14275, CWI35_14410.
* 5,10-Methylenetetrahydrofolate <=> 5-Methyltetrahydrofolate. 5-Methyltetrahydrofolate + NAD+ <=> 5,10-Methylenetetrahydrofolate + NADH + H+ (R07168, EC 1.5.1.54). Catalysed by methionine synthase / methylenetetrahydrofolate reductase (NADH): CWI35_06565.
* 2-Oxo-3-hydroxy-4-phosphobutanoate <=> O-Phospho-4-hydroxy-L-threonine. O-Phospho-4-hydroxy-L-threonine + 2-Oxoglutarate <=> 2-Oxo-3-hydroxy-4-phosphobutanoate + L-Glutamate (R05085, EC 2.6.1.52). Catalysed by phosphoserine aminotransferase: CWI35_06930.
* Thiamin monophosphate <=> Thiamine. Thiamin monophosphate + H2O <=> Thiamine + Orthophosphate (R02135, EC 3.1.3.1, 3.1.3.100). Catalysed by alkaline phosphatase: CWI35_14720; ribosome biogenesis GTPase / thiamine phosphate phosphatase: rsgA (CWI35_04380).
* Thiamine <=> Thiamin diphosphate. ATP + Thiamine <=> AMP + Thiamin diphosphate (R00619, EC 2.7.6.2). Catalysed by thiamine pyrophosphokinase: CWI35_04370.
* UDP-N-acetyl-alpha-D-glucosamine <=> UDP-2-acetamido-2,6-dideoxy-beta-L-arabino-hexos-4-ulose. UDP-N-acetyl-alpha-D-glucosamine <=> UDP-2-acetamido-2,6-dideoxy-beta-L-arabino-hexos-4-ulose + H2O (R09697, EC 4.2.1.115). Catalysed by UDP-N-acetylglucosamine 4,6-dehydratase: CWI35_12270.
* 2-trans,6-trans-Farnesal <=> Farnesoic acid. 2-trans,6-trans-Farnesal + NAD+ + H2O <=> Farnesoic acid + NADH + H+ (R08146, EC 1.2.1.3). Catalysed by aldehyde dehydrogenase (NAD+): CWI35_00235.
* L-Threonine <=> 2-Oxobutanoate. L-Threonine <=> 2-Oxobutanoate + Ammonia (R00996, EC 4.3.1.19). Catalysed by threonine dehydratase: CWI35_01320, CWI35_02180.
* 7,8-Dihydroneopterin 3'-triphosphate <=> 6-Pyruvoyltetrahydropterin. 7,8-Dihydroneopterin 3'-triphosphate <=> 6-Pyruvoyltetrahydropterin + Triphosphate (R04286, EC 4.2.3.12). Catalysed by 6-pyruvoyltetrahydropterin/6-carboxytetrahydropterin synthase: CWI35_02825, queD.
* Ammonia <=> L-Glutamine. ATP + L-Glutamate + Ammonia <=> ADP + Orthophosphate + L-Glutamine (R00253, EC 6.3.1.2). Catalysed by glutamine synthetase: glnA (CWI35_01925), glnA (CWI35_03585).
* UDP-2,4-bis(acetamido)-2,4,6-trideoxy-beta-L-altropyranose <=> 2,4-Bis(acetamido)-2,4,6-trideoxy-beta-L-altropyranose. UDP-2,4-bis(acetamido)-2,4,6-trideoxy-beta-L-altropyranose + H2O <=> 2,4-Bis(acetamido)-2,4,6-trideoxy-beta-L-altropyranose + UDP (R09834, EC 3.6.1.57). Catalysed by UDP-2,4-diacetamido-2,4,6-trideoxy-beta-L-altropyranose hydrolase: pseG (CWI35_12315).
* (2R)-O-Phospho-3-sulfolactate <=> (2R)-3-Sulfolactate. (2R)-O-Phospho-3-sulfolactate + H2O <=> (2R)-3-Sulfolactate + Orthophosphate (R05789, EC 3.1.3.71). Catalysed by 2-phosphosulfolactate phosphatase: CWI35_05055.
* (2R)-3-Sulfolactate <=> 3-Sulfopyruvate. (2R)-3-Sulfolactate + NAD+ <=> 3-Sulfopyruvate + NADH + H+ (R07136, EC 1.1.1.37). Catalysed by malate dehydrogenase: mdh.
* L-Arginine <=> L-Ornithine + Urea. L-Arginine + H2O <=> L-Ornithine + Urea (R00551, EC 3.5.3.1). Catalysed by arginase: rocF (CWI35_09605).
* Propanoyl-CoA <=> Propenoyl-CoA. Electron-transferring flavoprotein + Propanoyl-CoA <=> Reduced electron-transferring flavoprotein + Propenoyl-CoA (R04432, EC 1.3.8.1). Catalysed by butyryl-CoA dehydrogenase: CWI35_11065.
* 3-Oxopropanoate <=> Acetyl-CoA. 3-Oxopropanoate + CoA + NAD+ <=> Acetyl-CoA + CO2 + NADH + H+ (R00705, EC 1.2.1.18, 1.2.1.27). Catalysed by malonate-semialdehyde dehydrogenase (acetylating) / methylmalonate-semialdehyde dehydrogenase: mmsA (CWI35_00545).
* 3-Oxopropanoate <=> Acetyl-CoA. 3-Oxopropanoate + CoA + NADP+ <=> Acetyl-CoA + CO2 + NADPH + H+ (R00706, EC 1.2.1.18). Catalysed by malonate-semialdehyde dehydrogenase (acetylating) / methylmalonate-semialdehyde dehydrogenase: mmsA.
* O-Phospho-L-homoserine <=> L-Threonine. O-Phospho-L-homoserine + H2O <=> L-Threonine + Orthophosphate (R01466, EC 4.2.3.1). Catalysed by threonine synthase: CWI35_01400, CWI35_13180.
* L-Serine <=> Pyruvate. L-Serine <=> Pyruvate + Ammonia (R00220, EC 4.3.1.17, 4.3.1.19). Catalysed by L-serine dehydratase: sdaAA (CWI35_04340), sdaAB (CWI35_04345); threonine dehydratase: CWI35_01320, CWI35_02180.
* 3-Aminopropanal <=> beta-Alanine. 3-Aminopropanal + NAD+ + H2O <=> beta-Alanine + NADH + H+ (R00904, EC 1.2.1.3). Catalysed by aldehyde dehydrogenase (NAD+): CWI35_00235.
* 8-Amino-7-(carboxyamino)nonanoate <=> Dethiobiotin. 8-Amino-7-(carboxyamino)nonanoate + ATP <=> Dethiobiotin + ADP + Orthophosphate (R12934, EC 6.3.3.3). Catalysed by dethiobiotin synthetase: bioD.
* Decaprenol phosphate + UDP-N-acetyl-D-glucosamine <=> GlcNAc-pyrophosphoryldecaprenol. UDP-N-acetyl-D-glucosamine + Decaprenol phosphate <=> UMP + GlcNAc-pyrophosphoryldecaprenol (R12075, EC 2.7.8.35). Catalysed by UDP-GlcNAc:undecaprenyl-phosphate/decaprenyl-phosphate GlcNAc-1-phosphate transferase: CWI35_12075.
* 1D-myo-Inositol 3-phosphate <=> myo-Inositol. 1D-myo-Inositol 3-phosphate + H2O <=> myo-Inositol + Orthophosphate (R01187, EC 3.1.3.25). Catalysed by myo-inositol-1(or 4)-monophosphatase: CWI35_04885.
* 1-Acyl-sn-glycerol 3-phosphate <=> Phosphatidate. Phosphatidate + CoA <=> 1-Acyl-sn-glycerol 3-phosphate + Acyl-CoA (R02241, EC 2.3.1.51). Catalysed by 1-acyl-sn-glycerol-3-phosphate acyltransferase: CWI35_17285.
* [Lipoyl-carrier protein E2]-N6-octanoyl-L-lysine <=> Enzyme N6-(dihydrolipoyl)lysine. [Lipoyl-carrier protein E2]-N6-octanoyl-L-lysine + [Fe-S] cluster scaffold protein carrying a [4Fe-4S]2+ cluster + 2 S-Adenosyl-L-methionine + 2 Reduced [2Fe-2S] ferredoxin + 8 H+ <=> Enzyme N6-(dihydrolipoyl)lysine + [Fe-S] cluster scaffold protein + 2 Hydrogen sulfide + 4 Fe2+ + 2 L-Methionine + 2 5'-Deoxyadenosine + 2 Oxidized [2Fe-2S] ferredoxin (R12423, EC 2.8.1.8). Catalysed by lipoyl synthase: lipA.
* 2,5-Dioxopentanoate <=> 2-Oxoglutarate. 2,5-Dioxopentanoate + NADP+ + H2O <=> 2-Oxoglutarate + NADPH + H+ (R00264, EC 1.2.1.3). Catalysed by aldehyde dehydrogenase (NAD+): CWI35_00235.
* Fe-coproporphyrin III <=> Heme. Fe-coproporphyrin III + 2 S-Adenosyl-L-methionine <=> Heme + 2 CO2 + 2 5'-Deoxyadenosine + 2 L-Methionine (R12002, EC 1.3.98.6). Catalysed by AdoMet-dependent heme synthase: CWI35_06345.
* L-Arogenate <=> L-Phenylalanine. L-Arogenate <=> L-Phenylalanine + H2O + CO2 (R00691, EC 4.2.1.51). Catalysed by prephenate dehydratase: CWI35_15245.
* L-Glutamate 5-semialdehyde <=> L-Glutamate. L-Glutamate 5-semialdehyde + NADP+ + H2O <=> L-Glutamate + NADPH + H+ (R13148, EC 1.2.1.88). Catalysed by 1-pyrroline-5-carboxylate dehydrogenase: pruA (CWI35_09445).
* Nitrate <=> Nitrite. Nitrate + Hydroquinone <=> Nitrite + Quinone + H2O (R09497, EC 1.7.5.1). Catalysed by nitrate reductase / nitrite oxidoreductase, alpha subunit: CWI35_01055; nitrate reductase / nitrite oxidoreductase, beta subunit: narH; nitrate reductase gamma subunit: narI.
* Starch <=> D-Glucose 1-phosphate. Starch + Orthophosphate <=> Amylose + D-Glucose 1-phosphate (R02111, EC 2.4.1.1). Catalysed by pullulanase: pulA (CWI35_14110).
* D-Glucose 1-phosphate <=> D-Glucose 6-phosphate (R08639, EC 5.4.2.2). Catalysed by phosphoglucomutase: CWI35_07430; phosphomannomutase / phosphoglucomutase: CWI35_08285.
* Hexadecanoic acid <=> Palmitoyl-CoA. ATP + Hexadecanoic acid + CoA <=> AMP + Palmitoyl-CoA + Diphosphate (R01280, EC 6.2.1.3). Catalysed by long-chain-fatty-acid---CoA ligase: CWI35_02800, CWI35_05075, CWI35_06825, CWI35_14335, CWI35_14770, CWI35_17770.
* Ubiquinone + NADH + H+ => Ubiquinol + NAD+. Ubiquinone + NADH + H+ + 4 H+ <=> Ubiquinol + NAD+ + 4 H+ (R11945, EC 7.1.1.2). Catalysed by NADH-quinone oxidoreductase subunit A: CWI35_11260; NADH-quinone oxidoreductase subunit B: CWI35_11265; NADH-quinone oxidoreductase subunit C: CWI35_11270; NADH-quinone oxidoreductase subunit D: CWI35_11275; NADH-quinone oxidoreductase subunit H: CWI35_11280; NADH-quinone oxidoreductase subunit I: CWI35_11285; NADH-quinone oxidoreductase subunit J: CWI35_11290; NADH-quinone oxidoreductase subunit K: CWI35_11295; NADH-quinone oxidoreductase subunit L: CWI35_11300; NADH-quinone oxidoreductase subunit M: CWI35_11305; NADH-quinone oxidoreductase subunit N: CWI35_11310.
* D-Ribose 5-phosphate <=> 5-Phospho-alpha-D-ribose 1-diphosphate. ATP + D-Ribose 5-phosphate <=> AMP + 5-Phospho-alpha-D-ribose 1-diphosphate (R01049, EC 2.7.6.1). Catalysed by ribose-phosphate pyrophosphokinase: CWI35_10270.
* D-Ribose 5-phosphate + D-Glyceraldehyde 3-phosphate + L-Glutamine <=> Pyridoxal phosphate. D-Ribose 5-phosphate + D-Glyceraldehyde 3-phosphate + L-Glutamine <=> Pyridoxal phosphate + L-Glutamate + 3 H2O + Orthophosphate (R10089, EC 4.3.3.6). Catalysed by pyridoxal 5'-phosphate synthase pdxS subunit: CWI35_10470; pyridoxal 5'-phosphate synthase pdxT subunit: pdxT (CWI35_10465).
* 2-Oxoadipate <=> Glutaryl-CoA. 2-Oxoadipate + CoA + NAD+ <=> Glutaryl-CoA + CO2 + NADH + H+ (R01933, EC 1.2.1.-). Catalysed by dihydrolipoyl dehydrogenase: lpdA; 2-oxoglutarate dehydrogenase E2 component (dihydrolipoamide succinyltransferase): CWI35_05105.
* Malonyl-[acyl-carrier protein] + Hexadecanoyl-[acp] <=> 3-Oxostearoyl-[acp]. Hexadecanoyl-[acp] + Malonyl-[acyl-carrier protein] <=> 3-Oxostearoyl-[acp] + Acyl-carrier protein + CO2 (R07762, EC 2.3.1.179). Catalysed by 3-oxoacyl-[acyl-carrier-protein] synthase II: fabF.
* 3-Oxostearoyl-[acp] <=> (3R)-3-Hydroxyoctadecanoyl-[acyl-carrier protein]. 3-Oxostearoyl-[acp] + NADPH + H+ <=> (3R)-3-Hydroxyoctadecanoyl-[acyl-carrier protein] + NADP+ (R07763, EC 1.1.1.100). Catalysed by 3-oxoacyl-[acyl-carrier protein] reductase: CWI35_01695, CWI35_01820, fabG, CWI35_04315, CWI35_05095, CWI35_14355.
* (3R)-3-Hydroxyoctadecanoyl-[acyl-carrier protein] <=> (2E)-Octadecenoyl-[acp]. (3R)-3-Hydroxyoctadecanoyl-[acyl-carrier protein] <=> (2E)-Octadecenoyl-[acp] + H2O (R07764, EC 2.3.1.-, 4.2.1.-). Catalysed by 3-hydroxyacyl-[acyl-carrier-protein] dehydratase: fabZ.
* (2E)-Octadecenoyl-[acp] <=> Octadecanoyl-[acyl-carrier protein]. (2E)-Octadecenoyl-[acp] + NADH + H+ <=> Octadecanoyl-[acyl-carrier protein] + NAD+ (R07765, EC 1.3.1.9). Catalysed by enoyl-[acyl-carrier protein] reductase I: CWI35_06025; enoyl-[acyl-carrier protein] reductase II: CWI35_00260.
* Retinol <=> Retinal. Retinol + NAD+ <=> Retinal + NADH + H+ (R02124, EC 1.1.1.1). Catalysed by S-(hydroxymethyl)glutathione dehydrogenase / alcohol dehydrogenase: CWI35_14375; alcohol dehydrogenase, propanol-preferring: CWI35_06490.
* CoA <=> Acyl-carrier protein. CoA + Apo-[acyl-carrier protein] <=> Adenosine 3',5'-bisphosphate + Acyl-carrier protein (R01625, EC 2.7.8.7). Catalysed by holo-[acyl-carrier protein] synthase: CWI35_09210.
* Acetoacetyl-CoA <=> Acetoacetate. ATP + Acetoacetate + CoA <=> AMP + Diphosphate + Acetoacetyl-CoA (R01357, EC 6.2.1.16). Catalysed by acetoacetyl-CoA synthetase: CWI35_02750.
* Acetoacetyl-CoA <=> (S)-3-Hydroxybutanoyl-CoA. (S)-3-Hydroxybutanoyl-CoA + NADP+ <=> Acetoacetyl-CoA + NADPH + H+ (R01976, EC 1.1.1.157). Catalysed by 3-hydroxybutyryl-CoA dehydrogenase: CWI35_00240, CWI35_03625, CWI35_11055.
* Propanoyl-CoA <=> Propanoyl phosphate. Propanoyl-CoA + Orthophosphate <=> Propanoyl phosphate + CoA (R00921, EC 2.3.1.8). Catalysed by phosphate acetyltransferase: pta; putative phosphotransacetylase: CWI35_05340.
* Propanoyl-CoA <=> 2-Methylacetoacetyl-CoA. Propanoyl-CoA + Acetyl-CoA <=> CoA + 2-Methylacetoacetyl-CoA (R00927, EC 2.3.1.16). Catalysed by acetyl-CoA acyltransferase: CWI35_03620, CWI35_12970, CWI35_14360.
* Propanoyl-CoA <=> Enzyme N6-(S-propyldihydrolipoyl)lysine. Propanoyl-CoA + Enzyme N6-(dihydrolipoyl)lysine <=> CoA + Enzyme N6-(S-propyldihydrolipoyl)lysine (R10998, EC 2.3.1.168). Catalysed by 2-oxoisovalerate dehydrogenase E2 component (dihydrolipoyl transacylase): CWI35_16535.
* L-Glutamate <=> L-Glutamine. L-Glutamine + H2O <=> L-Glutamate + Ammonia (R00256, EC 3.5.1.2, 6.3.5.5). Catalysed by glutaminase: glsA (CWI35_17830); carbamoyl-phosphate synthase large subunit: CWI35_04495, CWI35_06215, CWI35_12305; carbamoyl-phosphate synthase small subunit: CWI35_04500, CWI35_06220; phosphoribosylformylglycinamidine synthase subunit PurQ / glutaminase: CWI35_08905.
* 2-Oxoglutaramate <=> 2-Oxoglutarate. 2-Oxoglutaramate + H2O <=> 2-Oxoglutarate + Ammonia (R00269, EC 3.5.1.3). Catalysed by omega-amidase: CWI35_05380.
* L-Glutamate <=> D-Glutamate (R00260, EC 5.1.1.3). Catalysed by glutamate racemase: CWI35_14905.
* 2-Oxoglutarate <=> L-Glutamate. 2 L-Glutamate + NADP+ <=> L-Glutamine + 2-Oxoglutarate + NADPH + H+ (R00114, EC 1.4.1.13). Catalysed by glutamate synthase (NADPH) large chain: CWI35_03070; glutamate synthase (NADPH) small chain: CWI35_03065.
* L-Glutamate <=> (S)-1-Pyrroline-5-carboxylate. (S)-1-Pyrroline-5-carboxylate + NAD+ + 2 H2O <=> L-Glutamate + NADH + H+ (R00707, EC 1.2.1.88). Catalysed by 1-pyrroline-5-carboxylate dehydrogenase: pruA.
* 2-Oxoglutarate <=> L-Glutamate. L-Glutamate + NAD+ + H2O <=> 2-Oxoglutarate + Ammonia + NADH + H+ (R00243, EC 1.4.1.2). Catalysed by glutamate dehydrogenase: CWI35_09435, CWI35_17235.
* (4R)-4-Hydroxy-2-oxoglutarate <=> L-erythro-4-Hydroxyglutamate. L-erythro-4-Hydroxyglutamate + 2-Oxoglutarate <=> (4R)-4-Hydroxy-2-oxoglutarate + L-Glutamate (R05052, EC 2.6.1.1). Catalysed by aspartate aminotransferase: CWI35_17575.
* L-erythro-4-Hydroxyglutamate <=> L-1-Pyrroline-3-hydroxy-5-carboxylate. L-1-Pyrroline-3-hydroxy-5-carboxylate + NAD+ + 2 H2O <=> L-erythro-4-Hydroxyglutamate + NADH + H+ (R04444, EC 1.2.1.88). Catalysed by 1-pyrroline-5-carboxylate dehydrogenase: pruA.
* L-erythro-4-Hydroxyglutamate <=> L-1-Pyrroline-3-hydroxy-5-carboxylate. L-1-Pyrroline-3-hydroxy-5-carboxylate + NADP+ + 2 H2O <=> L-erythro-4-Hydroxyglutamate + NADPH + H+ (R04445, EC 1.2.1.88). Catalysed by 1-pyrroline-5-carboxylate dehydrogenase: pruA.
* L-erythro-4-Hydroxyglutamate <=> L-4-Hydroxyglutamate semialdehyde. L-erythro-4-Hydroxyglutamate + NADH + H+ <=> L-4-Hydroxyglutamate semialdehyde + NAD+ + H2O (R05051, EC 1.2.1.88). Catalysed by 1-pyrroline-5-carboxylate dehydrogenase: pruA.
* (4R)-4-Hydroxy-2-oxoglutarate <=> L-erythro-4-Hydroxyglutamate. D-Aspartate + (4R)-4-Hydroxy-2-oxoglutarate <=> Oxaloacetate + L-erythro-4-Hydroxyglutamate (R05053, EC 2.6.1.21). Catalysed by D-alanine transaminase: dat (CWI35_06805).
* Glyoxylate <=> Glycolate. Glycolate + Acceptor <=> Glyoxylate + Reduced acceptor (R00476, EC 1.1.99.14). Catalysed by glycolate dehydrogenase FAD-linked subunit: CWI35_00340, CWI35_02480; glycolate dehydrogenase FAD-binding subunit: CWI35_02490; glycolate dehydrogenase iron-sulfur subunit: CWI35_00345, CWI35_02485.
* Pyridoxine <=> Pyridoxine phosphate. ATP + Pyridoxine <=> ADP + Pyridoxine phosphate (R01909, EC 2.7.1.35). Catalysed by pyridoxine kinase: thiD (CWI35_10800).
* Hydroxypyruvate <=> 2-Hydroxy-3-oxopropanoate (R01394, EC 5.3.1.22). Catalysed by hydroxypyruvate isomerase: hyi (CWI35_02500).
* Acetate <=> Acetyl adenylate. ATP + Acetate <=> Diphosphate + Acetyl adenylate (R00316, EC 6.2.1.1). Catalysed by acetyl-CoA synthetase: CWI35_14210, CWI35_14275, CWI35_14410.
* Acetyl adenylate <=> Acetyl-CoA. Acetyl adenylate + CoA <=> AMP + Acetyl-CoA (R00236, EC 6.2.1.1). Catalysed by acetyl-CoA synthetase: CWI35_14210, CWI35_14275, CWI35_14410.
* Acetaldehyde <=> Acetate. Acetaldehyde + NAD+ + H2O <=> Acetate + NADH + H+ (R00710, EC 1.2.1.3). Catalysed by aldehyde dehydrogenase (NAD+): CWI35_00235.
* Acetaldehyde <=> Acetate. Acetaldehyde + NADP+ + H2O <=> Acetate + NADPH + H+ (R00711, EC 1.2.1.-). Catalysed by aldehyde dehydrogenase: CWI35_06495, CWI35_11910.
* Pyruvate <=> (R)-Lactate. (R)-Lactate + 2 Ferricytochrome c <=> Pyruvate + 2 Ferrocytochrome c + 2 H+ (R00197, EC 1.1.2.4). Catalysed by D-lactate dehydrogenase (cytochrome): CWI35_11780.
* Acetyl phosphate <=> Acetate. Acetyl phosphate + H2O <=> Acetate + Orthophosphate (R00317, EC 3.6.1.7). Catalysed by acylphosphatase: CWI35_08025.
* Pyruvate <=> (S)-Lactate. (S)-Lactate + NAD+ <=> Pyruvate + NADH + H+ (R00703, EC 1.1.1.27). Catalysed by L-lactate dehydrogenase: CWI35_07685.
* Pyruvate <=> L-Cysteine. L-Cysteine + H2O <=> Hydrogen sulfide + Pyruvate + Ammonia (R00782, EC 4.4.1.1, 4.4.1.13). Catalysed by cysteine-S-conjugate beta-lyase: CWI35_05860; cysteine-S-conjugate beta-lyase: CWI35_13465; cystathionine gamma-lyase / homocysteine desulfhydrase: CWI35_15570.
* L-Cystine <=> Thiocysteine. L-Cystine + H2O <=> Pyruvate + Ammonia + Thiocysteine (R02408, EC 4.4.1.1, 4.4.1.13). Catalysed by cysteine-S-conjugate beta-lyase: CWI35_05860; cysteine-S-conjugate beta-lyase: CWI35_13465; cystathionine gamma-lyase / homocysteine desulfhydrase: CWI35_15570.
* L-Cysteate <=> 3-Sulfopyruvate. L-Cysteate + 2-Oxoglutarate <=> 3-Sulfopyruvate + L-Glutamate (R02433, EC 2.6.1.1). Catalysed by aspartate aminotransferase: CWI35_17575.
* Pyruvate <=> D-Alanine. D-Alanine + 2-Oxoglutarate <=> Pyruvate + D-Glutamate (R01148, EC 2.6.1.21). Catalysed by D-alanine transaminase: dat.
* D-Alanine <=> D-Alanyl-D-alanine. ATP + 2 D-Alanine <=> ADP + Orthophosphate + D-Alanyl-D-alanine (R01150, EC 6.3.2.4). Catalysed by D-alanine-D-alanine ligase: CWI35_09235.
* Pyruvate <=> D-Alanine. D-Amino acid + Pyruvate <=> 2-Oxo acid + D-Alanine (R01344, EC 2.6.1.21). Catalysed by D-alanine transaminase: dat.
* Pyruvate <=> Mercaptopyruvate. Mercaptopyruvate + Thioredoxin <=> Hydrogen sulfide + Pyruvate + Thioredoxin disulfide (R03105, EC 2.8.1.2). Catalysed by thiosulfate/3-mercaptopyruvate sulfurtransferase: CWI35_02350.
* 3-Sulfinylpyruvate <=> 3-Sulfino-L-alanine. 3-Sulfino-L-alanine + 2-Oxoglutarate <=> 3-Sulfinylpyruvate + L-Glutamate (R02619, EC 2.6.1.1). Catalysed by aspartate aminotransferase: CWI35_17575.
* L-Cysteine + [Enzyme]-cysteine <=> [Enzyme]-S-sulfanylcysteine. [Enzyme]-cysteine + L-Cysteine <=> [Enzyme]-S-sulfanylcysteine + L-Alanine (R07460, EC 2.8.1.7). Catalysed by cysteine desulfurase: CWI35_14260, CWI35_15255, CWI35_15445.
* Taurine <=> Sulfoacetaldehyde. Taurine + Pyruvate <=> Sulfoacetaldehyde + L-Alanine (R05652, EC 2.6.1.77). Catalysed by taurine-pyruvate aminotransferase: CWI35_03090.
* Mercaptopyruvate <=> L-Cysteine. L-Cysteine + 2-Oxoglutarate <=> Mercaptopyruvate + Glutamate (R00896, EC 2.6.1.1). Catalysed by aspartate aminotransferase: CWI35_17575.
* Phosphoenolpyruvate <=> Pyruvate. Nucleoside triphosphate + Pyruvate <=> NDP + Phosphoenolpyruvate (R02320, EC 2.7.1.40). Catalysed by pyruvate kinase: CWI35_12920, pyk.
* Oxaloacetate <=> L-Aspartate. L-Aspartate + H2O + Oxygen <=> Oxaloacetate + Ammonia + Hydrogen peroxide (R00357, EC 1.4.3.16). Catalysed by L-aspartate oxidase: CWI35_15260.
* L-Threonine O-3-phosphate <=> D-1-Aminopropan-2-ol O-phosphate. L-Threonine O-3-phosphate <=> D-1-Aminopropan-2-ol O-phosphate + CO2 (R06530, EC 4.1.1.81). Catalysed by threonine-phosphate decarboxylase: CWI35_17105.
* Glyoxylate <=> Glycolate. Glycolate + NAD+ <=> Glyoxylate + NADH + H+ (R00717, EC 1.1.1.26). Catalysed by glyoxylate reductase: CWI35_13170.
* 2-Oxoglutarate <=> Succinyl-CoA. 2-Oxoglutarate + CoA + NAD+ <=> Succinyl-CoA + CO2 + NADH + H+ (R08549, EC 1.2.1.105). Catalysed by 2-oxoglutarate dehydrogenase E1 component: CWI35_05110; dihydrolipoyl dehydrogenase: lpdA; 2-oxoglutarate dehydrogenase E2 component (dihydrolipoamide succinyltransferase): CWI35_05105.
* D-Glutamate <=> D-Glutamine. D-Glutamine + H2O <=> D-Glutamate + Ammonia (R01579, EC 3.5.1.2). Catalysed by glutaminase: glsA; phosphoribosylformylglycinamidine synthase subunit PurQ / glutaminase: CWI35_08905.
* 2-Methylpropanoyl-CoA <=> 2-Methylprop-2-enoyl-CoA. 2-Methylpropanoyl-CoA + Acceptor <=> 2-Methylprop-2-enoyl-CoA + Reduced acceptor (R02661, EC 1.3.8.1, 1.3.8.7). Catalysed by butyryl-CoA dehydrogenase: CWI35_11065; acyl-CoA dehydrogenase: CWI35_01825, CWI35_03640, CWI35_05085, CWI35_14345.
* 2-Methylprop-2-enoyl-CoA <=> (S)-3-Hydroxyisobutyryl-CoA. 2-Methylprop-2-enoyl-CoA + H2O <=> (S)-3-Hydroxyisobutyryl-CoA (R04224, EC 4.2.1.17). Catalysed by enoyl-CoA hydratase: CWI35_00225.
* (S)-3-Hydroxyisobutyrate <=> (S)-Methylmalonate semialdehyde. (S)-3-Hydroxyisobutyrate + NAD+ <=> (S)-Methylmalonate semialdehyde + NADH + H+ (R05066, EC 1.1.1.31). Catalysed by 3-hydroxyisobutyrate dehydrogenase: CWI35_02495, CWI35_05090.
* (S)-Methylmalonate semialdehyde <=> Propanoyl-CoA. (S)-Methylmalonate semialdehyde + CoA + NAD+ <=> Propanoyl-CoA + CO2 + NADH + H+ (R00935, EC 1.2.1.27). Catalysed by malonate-semialdehyde dehydrogenase (acetylating) / methylmalonate-semialdehyde dehydrogenase: mmsA.
* (S)-Methylmalonate semialdehyde <=> Methylmalonate. (S)-Methylmalonate semialdehyde + NAD+ + H2O <=> Methylmalonate + NADH + H+ (R03869, EC 1.2.1.3). Catalysed by aldehyde dehydrogenase (NAD+): CWI35_00235.
* 2-Methylpropanoyl-CoA <=> [Dihydrolipoyllysine-residue (2-methylpropanoyl)transferase] S-(2-methylpropanoyl)dihydrolipoyllysine. 2-Methylpropanoyl-CoA + Enzyme N6-(dihydrolipoyl)lysine <=> CoA + [Dihydrolipoyllysine-residue (2-methylpropanoyl)transferase] S-(2-methylpropanoyl)dihydrolipoyllysine (R02662, EC 2.3.1.168). Catalysed by 2-oxoisovalerate dehydrogenase E2 component (dihydrolipoyl transacylase): CWI35_16535.
* D-Phenylalanine <=> Phenylpyruvate. D-Phenylalanine + 2-Oxoglutarate <=> Phenylpyruvate + D-Glutamate (R01582, EC 2.6.1.21). Catalysed by D-alanine transaminase: dat.
* L-Phenylalanine <=> Phenylpyruvate. L-Phenylalanine + H2O + NAD+ <=> Phenylpyruvate + Ammonia + NADH + H+ (R00688, EC 1.4.1.20). Catalysed by phenylalanine dehydrogenase: CWI35_00265.
* 2-Phenylacetamide <=> Phenylacetic acid. 2-Phenylacetamide + H2O <=> Phenylacetic acid + Ammonia (R02540, EC 3.5.1.4). Catalysed by amidase: amiE (CWI35_11485), CWI35_17070.
* L-Phenylalanine <=> 2-Phenylacetamide. L-Phenylalanine + Oxygen <=> 2-Phenylacetamide + CO2 (R00698, EC 1.11.1.21). Catalysed by catalase-peroxidase: katG (CWI35_01605).
* L-Tyrosine <=> 3-(4-Hydroxyphenyl)pyruvate. L-Tyrosine + H2O + NAD+ <=> 3-(4-Hydroxyphenyl)pyruvate + Ammonia + NADH + H+ (R09830, EC 1.4.1.20). Catalysed by phenylalanine dehydrogenase: CWI35_00265.
* 4-Hydroxyphenylacetate <=> 3,4-Dihydroxyphenylacetate. 4-Hydroxyphenylacetate + Oxygen + NADH + H+ <=> 3,4-Dihydroxyphenylacetate + NAD+ + H2O (R02698, EC 1.14.14.9). Catalysed by 4-hydroxyphenylacetate 3-monooxygenase: hpaB (CWI35_12845), hpaB (CWI35_17760).
* 4-Coumaryl alcohol <=> p-Hydroxyphenyl lignin (R04007, EC 1.11.1.21). Catalysed by catalase-peroxidase: katG.
* Coniferyl alcohol <=> Guaiacyl lignin (R02596, EC 1.11.1.21). Catalysed by catalase-peroxidase: katG.
* Sinapyl alcohol <=> Syringyl lignin (R03919, EC 1.11.1.21). Catalysed by catalase-peroxidase: katG.
* Itaconate <=> Itaconyl-CoA. ATP + Itaconate + CoA <=> ADP + Orthophosphate + Itaconyl-CoA (R02404, EC 6.2.1.5). Catalysed by succinyl-CoA synthetase alpha subunit: CWI35_04215; succinyl-CoA synthetase beta subunit: CWI35_04220.
* Glycerone phosphate <=> Methylglyoxal. Glycerone phosphate <=> Methylglyoxal + Orthophosphate (R01016, EC 4.2.3.3). Catalysed by methylglyoxal synthase: CWI35_17510.
* GTP <=> Guanosine 3'-diphosphate 5'-triphosphate. ATP + GTP <=> AMP + Guanosine 3'-diphosphate 5'-triphosphate (R00429, EC 2.7.6.5). Catalysed by GTP diphosphokinase / guanosine-3',5'-bis(diphosphate) 3'-diphosphatase: CWI35_15375; GTP pyrophosphokinase: CWI35_06050.
* Guanosine 3',5'-bis(diphosphate) <=> GDP. Guanosine 3',5'-bis(diphosphate) + H2O <=> GDP + Diphosphate (R00336, EC 3.1.7.2). Catalysed by GTP diphosphokinase / guanosine-3',5'-bis(diphosphate) 3'-diphosphatase: CWI35_15375.
* GDP <=> GTP. GTP + Pyruvate <=> GDP + Phosphoenolpyruvate (R00430, EC 2.7.1.40). Catalysed by pyruvate kinase: CWI35_12920, pyk.
* 3',5'-Cyclic GMP <=> GMP. 3',5'-Cyclic GMP + H2O <=> GMP (R01234, EC 3.1.4.17). Catalysed by 3',5'-cyclic-nucleotide phosphodiesterase: CWI35_01590.
* Guanine <=> GMP. GMP + Diphosphate <=> Guanine + 5-Phospho-alpha-D-ribose 1-diphosphate (R01229, EC 2.4.2.8). Catalysed by hypoxanthine phosphoribosyltransferase: hpt (CWI35_10165).
* Xanthine <=> Xanthosine 5'-phosphate. Xanthosine 5'-phosphate + Diphosphate <=> Xanthine + 5-Phospho-alpha-D-ribose 1-diphosphate (R02142, EC 2.4.2.8). Catalysed by hypoxanthine phosphoribosyltransferase: hpt.
* Xanthosine 5'-phosphate <=> Xanthosine. Xanthosine 5'-phosphate + H2O <=> Xanthosine + Orthophosphate (R02719, EC 3.1.3.5). Catalysed by 5'-nucleotidase: CWI35_01385, CWI35_13075.
* Xanthosine <=> Xanthine. Xanthosine + Orthophosphate <=> Xanthine + alpha-D-Ribose 1-phosphate (R02297, EC 2.4.2.1). Catalysed by purine-nucleoside phosphorylase: CWI35_16855; purine-nucleoside phosphorylase: deoD.
* dGTP <=> dGMP. dGTP + H2O <=> dGMP + Diphosphate (R01855, EC 3.6.1.-). Catalysed by XTP/dITP diphosphohydrolase: CWI35_14920.
* Deoxyguanosine <=> dGMP. dGMP + H2O <=> Deoxyguanosine + Orthophosphate (R01968, EC 3.1.3.5). Catalysed by 5'-nucleotidase: CWI35_01385, CWI35_13075.
* Deoxyguanosine <=> Guanine. Deoxyguanosine + Orthophosphate <=> Guanine + 2-Deoxy-D-ribose 1-phosphate (R01969, EC 2.4.2.1). Catalysed by purine-nucleoside phosphorylase: CWI35_16855; purine-nucleoside phosphorylase: deoD.
* Dihydrofolate <=> Folate. Dihydrofolate + NAD+ <=> Folate + NADH + H+ (R02235, EC 1.5.1.3). Catalysed by dihydrofolate reductase: CWI35_01310.
* Folate <=> Tetrahydrofolate. Tetrahydrofolate + 2 NAD+ <=> Folate + 2 NADH + 2 H+ (R00937, EC 1.5.1.3). Catalysed by dihydrofolate reductase: CWI35_01310.
* Tetrahydrofolate <=> 10-Formyltetrahydrofolate. 10-Formyltetrahydrofolate + H2O <=> Formate + Tetrahydrofolate (R00944, EC 3.5.1.10). Catalysed by formyltetrahydrofolate deformylase: purU (CWI35_01570).
* Folinic acid <=> 5,10-Methenyltetrahydrofolate. ATP + Folinic acid + H+ <=> ADP + Orthophosphate + 5,10-Methenyltetrahydrofolate (R02301, EC 6.3.3.2). Catalysed by 5-formyltetrahydrofolate cyclo-ligase: CWI35_16150.
* Tetrahydrofolate <=> 10-Formyltetrahydrofolate. L-Methionyl-tRNA + 10-Formyltetrahydrofolate <=> Tetrahydrofolate + N-Formylmethionyl-tRNA (R03940, EC 2.1.2.9). Catalysed by methionyl-tRNA formyltransferase: fmt (CWI35_04405).
* Tetrahydrofolate <=> 5,10-Methenyltetrahydrofolate. 5'-Phosphoribosylglycinamide + 5,10-Methenyltetrahydrofolate + H2O <=> 5'-Phosphoribosyl-N-formylglycinamide + Tetrahydrofolate (R04326, EC 2.1.2.2). Catalysed by phosphoribosylglycinamide formyltransferase 1: CWI35_08885.
* Folate <=> Tetrahydrofolate. Tetrahydrofolate + 2 NADP+ <=> Folate + 2 NADPH + 2 H+ (R00940, EC 1.5.1.3). Catalysed by dihydrofolate reductase: CWI35_01310.
* Dihydrofolate <=> Folate. Dihydrofolate + NADP+ <=> Folate + NADPH + H+ (R02236, EC 1.5.1.3). Catalysed by dihydrofolate reductase: CWI35_01310.
* L-Methionine <=> Methanethiol. O-Acetyl-L-homoserine + Methanethiol <=> L-Methionine + Acetate (R00651, EC 2.5.1.49). Catalysed by O-acetylhomoserine (thiol)-lyase: CWI35_08790.
* Thiosulfate <=> Sulfite. Thiosulfate + Cyanide ion <=> Sulfite + Thiocyanate (R01931, EC 2.8.1.1). Catalysed by thiosulfate/3-mercaptopyruvate sulfurtransferase: CWI35_02350.
* Adenosine <=> Adenine. Adenosine + Orthophosphate <=> Adenine + alpha-D-Ribose 1-phosphate (R01561, EC 2.4.2.1). Catalysed by purine-nucleoside phosphorylase: CWI35_16855; purine-nucleoside phosphorylase: deoD; purine-nucleoside/S-methyl-5'-thioadenosine phosphorylase / adenosine deaminase: CWI35_04565.
* AMP <=> Adenine. AMP + Diphosphate <=> Adenine + 5-Phospho-alpha-D-ribose 1-diphosphate (R00190, EC 2.4.2.7). Catalysed by adenine phosphoribosyltransferase: CWI35_15370.
* 3',5'-Cyclic AMP <=> AMP. 3',5'-Cyclic AMP + H2O <=> AMP (R00191, EC 3.1.4.17). Catalysed by 3',5'-cyclic-nucleotide phosphodiesterase: CWI35_01590.
* dATP <=> dADP. dATP + Pyruvate <=> dADP + Phosphoenolpyruvate (R01138, EC 2.7.1.40). Catalysed by pyruvate kinase: CWI35_12920, pyk.

This pathway is Metabolic pathways - Bacillus caldolyticus.
KEGG pathway bcal01100
